Pseudomonas_E_iridis_S35_bc30_testmultiplegenomes (TheMEMOLab/SalmonMicrobialGenomeAtlas_SMGA): Beta-alanine metabolism
Organism: an organism or community that the file does not name
4 reactions and 7 genes.

- 4-Aminobutanal + H2O + NAD+ => 4-Aminobutanoate + 2 H+ + NADH in the cytosol. Aminobutyraldehyde Dehydrogenase (EC 1.2.1.-, 1.2.1.19, 1.2.1.3), encoded by Pseudomonas_E_iridis_S35_bc30__testmultiplegenomes.RAST.CDS.498 or Pseudomonas_E_iridis_S35_bc30__testmultiplegenomes.RAST.CDS.130 or Pseudomonas_E_iridis_S35_bc30__testmultiplegenomes.RAST.CDS.5739 or Pseudomonas_E_iridis_S35_bc30__testmultiplegenomes.RAST.CDS.3476 or Pseudomonas_E_iridis_S35_bc30__testmultiplegenomes.RAST.CDS.2241.
- 4-Aminobutanal + H2O + NADP+ <=> 4-Aminobutanoate + 2 H+ + NADPH in the cytosol. 4-Aminobutyraldehyde:nad[c]+ oxidoreductase, encoded by Pseudomonas_E_iridis_S35_bc30__testmultiplegenomes.RAST.CDS.498 or Pseudomonas_E_iridis_S35_bc30__testmultiplegenomes.RAST.CDS.130 or Pseudomonas_E_iridis_S35_bc30__testmultiplegenomes.RAST.CDS.5739 or Pseudomonas_E_iridis_S35_bc30__testmultiplegenomes.RAST.CDS.3476 or Pseudomonas_E_iridis_S35_bc30__testmultiplegenomes.RAST.CDS.2241.
- beta-Aminopropion aldehyde + H2O + NAD+ => beta-alanine + 2 H+ + NADH in the cytosol. Beta-Aminopropion Aldehyde:NAD+ Oxidoreductase, encoded by Pseudomonas_E_iridis_S35_bc30__testmultiplegenomes.RAST.CDS.130 or Pseudomonas_E_iridis_S35_bc30__testmultiplegenomes.RAST.CDS.498 or Pseudomonas_E_iridis_S35_bc30__testmultiplegenomes.RAST.CDS.3476 or Pseudomonas_E_iridis_S35_bc30__testmultiplegenomes.RAST.CDS.2241 or Pseudomonas_E_iridis_S35_bc30__testmultiplegenomes.RAST.CDS.5739.
- beta-alanine + Pyruvate <=> L-alanine + 3-oxopropanoate in the cytosol. B-alanine-pyruvate aminotransferase (EC 2.6.1.18), encoded by Pseudomonas_E_iridis_S35_bc30__testmultiplegenomes.RAST.CDS.71 or Pseudomonas_E_iridis_S35_bc30__testmultiplegenomes.RAST.CDS.4804.

Genes: Pseudomonas_E_iridis_S35_bc30__testmultiplegenomes.RAST.CDS.498, Pseudomonas_E_iridis_S35_bc30__testmultiplegenomes.RAST.CDS.130, Pseudomonas_E_iridis_S35_bc30__testmultiplegenomes.RAST.CDS.5739, Pseudomonas_E_iridis_S35_bc30__testmultiplegenomes.RAST.CDS.3476, Pseudomonas_E_iridis_S35_bc30__testmultiplegenomes.RAST.CDS.2241, Pseudomonas_E_iridis_S35_bc30__testmultiplegenomes.RAST.CDS.71, Pseudomonas_E_iridis_S35_bc30__testmultiplegenomes.RAST.CDS.4804